alkane biosynthesis I in an organism or community that the file does not name
Subsystem of BU (cumbof/muODE), a genome-scale metabolic model of an organism or community that the file does not name. It holds 4 reactions and 1 gene.

1. myristate-[acyl-carrier-protein] ligase, EC 6.2.1.20
   ATP + ACP + Myristic acid -> H+ + AMP + PPi + Myristoyl-ACP  (cytosol)
   Genes: CP102263_1_597

2. laurate-[acyl-carrier-protein] ligase, EC 6.2.1.20
   ATP + ACP + ddca -> H+ + AMP + PPi + Dodecanoyl-ACP  (cytosol)
   Genes: CP102263_1_597

3. acyl-[acyl-carrier-protein] synthetase  (n-C10:0), EC 6.2.1.20
   ATP + ACP + Decanoate -> H+ + AMP + PPi + Decanoyl-ACP  (cytosol)
   Genes: CP102263_1_597

4. acyl-[acyl-carrier-protein] synthetase  (n-C8:0), EC 6.2.1.20
   ATP + ACP + octanoate -> H+ + AMP + PPi + Octanoyl-ACP  (cytosol)
   Genes: CP102263_1_597